Phospholipid Biosynthesis CL(14:0/16:0/19:0cycw7/14:0) (PW633541)

Organism: Prevotella copri
Category: Metabolic
Propagated by homology from PW001038

Description:
Phospholipids are membrane components in E. coli. The major phospholipids of E. coli are phosphatidylethanolamine, phosphatidylglycerol, and cardiolipin. All phospholipids contain sn-glycerol-3-phosphate esterified with fatty acids at the sn-1 and sn-2 positions. The reaction starts from a glycerone phosphate (dihydroxyacetone phosphate) produced in glycolysis. The glycerone phosphate is transformed into an sn-glycerol 3-phosphate (glycerol 3 phosphate) by NADPH-driven glycerol-3-phosphate dehydrogenase. sn-Glycerol 3-phosphate is transformed to a 1-acyl-sn-glycerol 3-phosphate (lysophosphatidic acid). This can be achieved by an sn-glycerol-3-phosphate acyltransferase that interacts either with a long-chain acyl-CoA or with an acyl-[acp]. The 1-acyl-sn-glycerol 3-phosphate is transformed into a 1,2-diacyl-sn-glycerol 3-phosphate (phosphatidic acid) through a 1-acylglycerol-3-phosphate O-acyltransferase. This compound is then converted into a CPD-diacylglycerol through a CTP phosphatidate cytididyltransferase. CPD-diacylglycerol can be transformed either into an L-1-phosphatidylserine or an L-1-phosphatidylglycerol-phosphate through a phosphatidylserine synthase or a phosphatidylglycerophosphate synthase, respectively. The L-1-phosphatidylserine transforms into L-1-phosphatidylethanolamine through a phosphatidylserine decarboxylase. On the other hand, L-1-phosphatidylglycerol-phosphate gets transformed into an L-1-phosphatidyl-glycerol through a phosphatidylglycerophosphatase. These 2 products combine to produce a cardiolipin and an ethanolamine. The L-1 phosphatidyl-glycerol can also interact with cardiolipin synthase resulting in a glycerol and a cardiolipin.